One subsystem of iMT1026 (desmondlun/MOST), a genome-scale metabolic model of an organism or community that the file does not name: 24 reactions.

1. Itaconate--CoA ligase (ADP-forming), mitochondrial, EC 6.2.1.5
   ATP + CoA + Itaconate <=> Phosphate + ADP + Itaconyl-CoA  (mitochondria)

2. succinate dehydrogenase (ubiquinone-6), mitochondrial, EC 1.3.5.1
   Ubiquinone-6 + Succinate <=> Ubiquinol-6 + Fumarate  (mitochondria)

3. fumarase, mitochondrial, EC 4.2.1.2
   H2O + Fumarate <=> L-Malate  (mitochondria)

4. malate dehydrogenase, mitochondrial, EC 1.1.1.299, 1.1.1.37
   NAD+ + L-Malate <=> H+ + NADH + Oxaloacetate  (mitochondria)

5. citrate synthase, EC 2.3.3.1, 2.3.3.16, 2.3.3.3
   H2O + Acetyl-CoA + Oxaloacetate => H+ + CoA + Citrate  (mitochondria)

6. Aconitate hydratase, EC 4.2.1.3
   Citrate <=> Isocitrate  (mitochondria)

7. Isocitrate dehydrogenase (NAD+), EC 1.1.1.286, 1.1.1.41
   NAD+ + Isocitrate => CO2 + NADH + 2-Oxoglutarate  (mitochondria)

8. oxoglutarate dehydrogenase (lipoamide), EC 1.2.4.2
   H+ + 2-Oxoglutarate + Lipoamide <=> CO2 + S-Succinyldihydrolipoamide  (mitochondria)

9. oxoglutarate dehydrogenase (dihydrolipoamide S-succinyltransferase), EC 2.3.1.61
   CoA + S-Succinyldihydrolipoamide => Succinyl-CoA + Dihydrolipoamide  (mitochondria)

10. Succinate--CoA ligase (ADP-forming), EC 6.2.1.5
   ATP + CoA + Succinate <=> Phosphate + ADP + Succinyl-CoA  (mitochondria)

11. 2-Oxogluterate dehydrogenase
   5 H+ + Thiamine diphosphate + 2-Oxoglutarate => CO2 + 3-Carboxy-1-hydroxypropyl-ThPP  (mitochondria)

12. 2-Oxogluterate dehydrogenase
   3-Carboxy-1-hydroxypropyl-ThPP + Lipoamide => 4 H+ + Thiamine diphosphate + S-Succinyldihydrolipoamide  (mitochondria)

13. Isocitrate dehydrogenase (NADP+), EC 1.1.1.42
   NADP + Isocitrate => CO2 + NADPH + 2-Oxoglutarate  (mitochondria)

14. Isocitrate:NADP+ oxidoreductase
   NAD+ + Isocitrate => H+ + NADH + Oxalosuccinate  (mitochondria)

15. oxalosuccinate carboxy-lyase (2-oxoglutarate-forming)
   H+ + Oxalosuccinate => CO2 + 2-Oxoglutarate  (mitochondria)

16. aconitase, EC 4.2.1.3
   Citrate <=> Isocitrate  (cytosol)

17. Isocitrate:NADP+ oxidoreductase
   NADP + Isocitrate => H+ + NADPH + Oxalosuccinate  (cytosol)

18. oxalosuccinate carboxy-lyase (2-oxoglutarate-forming)
   H+ + Oxalosuccinate => CO2 + 2-Oxoglutarate  (cytosol)

19. isocitrate dehydrogenase (NADP)
   NADP + Isocitrate => CO2 + 2-Oxoglutarate + NADPH  (cytosol)

20. citrate synthase, EC 2.3.3.1, 2.3.3.16, 2.3.3.3
   H2O + Acetyl-CoA + Oxaloacetate => CoA + H+ + Citrate  (peroxisome)

21. aconitase, EC 4.2.1.3
   Citrate <=> Isocitrate  (peroxisome)

22. Isocitrate dehydrogenase (NADP+), EC 1.1.1.42
   Isocitrate + NADP => 2-Oxoglutarate + NADPH + CO2  (peroxisome)

23. fumarase, EC 4.2.1.2
   H2O + Fumarate <=> L-Malate  (cytosol)

24. malate dehydrogenase, EC 1.1.1.299, 1.1.1.37
   NAD+ + L-Malate <=> H+ + NADH + Oxaloacetate  (cytosol)

Subsystem: Citric Acid Cycle